One subsystem of CHOtestFastaAA_SEED_model (natJimenez/eukaryo_methods), a genome-scale metabolic model of an organism or community that the file does not name: 7 reactions and 12 genes.
The model file names no subsystems; reactions are grouped by the subsystem or pathway that their identifiers have in BiGG, VMH, KEGG or MetaCyc, so a group may be only a fragment of its pathway.

- 2-Oxoglutarate + L-Phenylalanine ⇌ L-Glutamate + Phenylpyruvate in the cytosol_0. L-Phenylalanine:2-oxoglutarate aminotransferase (EC 2.6.1.1, 2.6.1.5, 2.6.1.57), encoded by EGW12191.1 or EGW01755.1 or EGV92387.1 or EGV99305.1 or EGW02459.1 or EGW09123.1.
- 2-Oxoglutarate + L-Phenylalanine ⇌ L-Glutamate + Phenylpyruvate in the stroma_0. L-Phenylalanine:2-oxoglutarate aminotransferase (EC 2.6.1.1, 2.6.1.5, 2.6.1.57), encoded by EGW09123.1 or EGW02459.1 or EGV99305.1 or EGW12191.1 or EGV92387.1 or EGW01755.1.
- 2-Oxoglutarate + L-Phenylalanine ⇌ L-Glutamate + Phenylpyruvate in the mitochondria_0. L-Phenylalanine:2-oxoglutarate aminotransferase (EC 2.6.1.1, 2.6.1.5, 2.6.1.57), encoded by EGV92387.1 or EGW01755.1 or EGW12191.1 or EGW09123.1 or EGV99305.1 or EGW02459.1.
- 2-Oxoglutarate + L-Phenylalanine ⇌ L-Glutamate + Phenylpyruvate in the peroxisome_0. L-Phenylalanine:2-oxoglutarate aminotransferase (EC 2.6.1.1, 2.6.1.5, 2.6.1.57), encoded by EGW12191.1 or EGV92387.1 or EGW01755.1 or EGW09123.1 or EGV99305.1 or EGW02459.1.
- L-Phenylalanine → NH3 + (E)-Cinnamate in the cytosol_0. L phenylalanine ammonia lyase trans cinnamate forming (EC 4.3.1.24, 4.3.1.25, 4.3.1.5), encoded by EGV99811.1 or EGV92892.1 or EGW10151.1 or EGW03790.1.
- NADPH + O2 + H+ + (E)-Cinnamate → H2O + NADP + trans-2-Hydroxycinnamate in the cytosol_0. trans-Cinnamate,NADPH:oxygen oxidoreductase (2-hydroxylating) (EC 1.14.13.14), encoded by unknown gene.
- S-Adenosyl-L-methionine + Caffeoyl-CoA ⇌ S-Adenosyl-homocysteine + H+ + Feruloyl-CoA in the cytosol_0. S-Adenosyl-L-methionine:caffeoyl-CoA 3-O-methyltransferase (EC 2.1.1.104), encoded by EGV92321.1 or EGV91564.1.

Genes: EGW12191.1, EGW01755.1, EGV92387.1, EGV99305.1, EGW02459.1, EGW09123.1, EGV99811.1, EGV92892.1, EGW10151.1, EGW03790.1, EGV92321.1, EGV91564.1

Subsystem: Phenylalanine metabolism